One subsystem of KBase model GCF_000400935.1, a genome-scale metabolic model of Spiroplasma chrysopicola DF-1: 3 reactions.
The model file names no subsystems; reactions are grouped by the subsystem or pathway that their identifiers have in BiGG, VMH, KEGG or MetaCyc, so a group may be only a fragment of its pathway.

1. Pyruvate:carbon-dioxide ligase (ADP-forming), EC 6.4.1.1
   ATP + Pyruvate + H2CO3 -> ADP + Phosphate + Oxaloacetate + H+  (cytosol)

2. acetyl-CoA:oxaloacetate C-acetyltransferase [(pro-S)-carboxymethyl-forming, ADP-phosphorylating], EC 2.3.3.8
   ADP + Phosphate + Acetyl-CoA + Oxaloacetate -> ATP + CoA + Citrate  (cytosol)

3. Isocitrate:NAD+ oxidoreductase (decarboxylating), EC 1.1.1.286, 1.1.1.41
   NAD + Isocitrate -> NADH + CO2 + 2-Oxoglutarate  (cytosol)

Subsystem: Citrate cycle (TCA cycle)